Pathway: Metabolic pathways - Bombus terrestris (buff-tailed bumblebee) (part 2 of 9)
KEGG pathway bter01100
Organism: Bombus terrestris (buff-tailed bumblebee) (Eukaryotes > Animals > Insects > Hymenoptera)
Projected from a reference pathway through KEGG orthologs, so not all of it need apply to this organism.

## Pentose phosphate pathway (Pentose phosphate cycle) (module M00004, complete in this genome)
Step 8: D-Erythrose 4-phosphate + D-Xylulose 5-phosphate <=> D-Fructose 6-phosphate + D-Glyceraldehyde 3-phosphate. D-Fructose 6-phosphate + D-Glyceraldehyde 3-phosphate <=> D-Erythrose 4-phosphate + D-Xylulose 5-phosphate (R01067, EC 2.2.1.1). Catalysed by transketolase: 100649799.
Step 9: D-Fructose 6-phosphate <=> alpha-D-Glucose 6-phosphate. alpha-D-Glucose 6-phosphate <=> D-Fructose 6-phosphate (R13199, EC 5.3.1.9). Catalysed by glucose-6-phosphate isomerase: Pgi (100643448).
Step 10: alpha-D-Glucose 6-phosphate <=> beta-D-Glucose 6-phosphate (R02739, EC 5.1.3.15, 5.3.1.9). Catalysed by glucose-6-phosphate 1-epimerase: 100652082; glucose-6-phosphate isomerase: Pgi.

## Glycolysis (Embden-Meyerhof pathway), glucose => pyruvate (module M00001, complete in this genome)
Step 1: alpha-D-Glucose <=> alpha-D-Glucose 6-phosphate. ATP + alpha-D-Glucose <=> ADP + alpha-D-Glucose 6-phosphate (R01786, EC 2.7.1.1). Catalysed by hexokinase: Hex-A (100644228), 100646701. Alternatively: alpha-D-Glucose + ADP <=> alpha-D-Glucose 6-phosphate + AMP (R09085, EC 2.7.1.147). Catalysed by ADP-dependent glucokinase: 100652288.
Step 2: alpha-D-Glucose 6-phosphate <=> D-Fructose 6-phosphate. Reaction R13199 (Pgi), as in step 9 of module M00004.
Step 3: D-Fructose 6-phosphate <=> D-Fructose 1,6-bisphosphate. ATP + D-Fructose 6-phosphate <=> ADP + D-Fructose 1,6-bisphosphate (R00756, EC 2.7.1.11). Catalysed by 6-phosphofructokinase 1: Pfk (100648793).
Step 4: D-Fructose 1,6-bisphosphate <=> Glycerone phosphate + D-Glyceraldehyde 3-phosphate (R01068, EC 4.1.2.13). Catalysed by fructose-bisphosphate aldolase, class I: 100644112, Ald1 (100646763).
Step 5: Glycerone phosphate <=> D-Glyceraldehyde 3-phosphate. D-Glyceraldehyde 3-phosphate <=> Glycerone phosphate (R01015, EC 5.3.1.1). Catalysed by triosephosphate isomerase (TIM): Tpi (100645419).
Step 6: D-Glyceraldehyde 3-phosphate <=> 3-Phospho-D-glyceroyl phosphate. D-Glyceraldehyde 3-phosphate + Orthophosphate + NAD+ <=> 3-Phospho-D-glyceroyl phosphate + NADH + H+ (R01061, EC 1.2.1.12). Catalysed by glyceraldehyde 3-phosphate dehydrogenase (phosphorylating): 100648830, 100651765.
Step 7: 3-Phospho-D-glyceroyl phosphate <=> 3-Phospho-D-glycerate. ATP + 3-Phospho-D-glycerate <=> ADP + 3-Phospho-D-glyceroyl phosphate (R01512, EC 2.7.2.3). Catalysed by phosphoglycerate kinase: Pgk (100645172).
Step 8: 3-Phospho-D-glycerate <=> 2-Phospho-D-glycerate. 2-Phospho-D-glycerate <=> 3-Phospho-D-glycerate (R01518, EC 5.4.2.11). Catalysed by 2,3-bisphosphoglycerate-dependent phosphoglycerate mutase: Pglym78 (100651143).
Step 9: 2-Phospho-D-glycerate <=> Phosphoenolpyruvate. 2-Phospho-D-glycerate <=> Phosphoenolpyruvate + H2O (R00658, EC 4.2.1.11). Catalysed by enolase 1/2/3: Eno (100648533).
Step 10: Phosphoenolpyruvate <=> Pyruvate. ATP + Pyruvate <=> ADP + Phosphoenolpyruvate (R00200, EC 2.7.1.40). Catalysed by pyruvate kinase: 100649132, 105667204.

## De novo purine biosynthesis, PRPP + glutamine => IMP (module M00048, complete in this genome)
Step 1: 5-Phospho-alpha-D-ribose 1-diphosphate + L-Glutamine <=> 5-Phosphoribosylamine. 5-Phosphoribosylamine + Diphosphate + L-Glutamate <=> L-Glutamine + 5-Phospho-alpha-D-ribose 1-diphosphate + H2O (R01072, EC 2.4.2.14). Catalysed by amidophosphoribosyltransferase: 100649761.
Step 2: 5-Phosphoribosylamine <=> 5'-Phosphoribosylglycinamide. ATP + 5-Phosphoribosylamine + Glycine <=> ADP + Orthophosphate + 5'-Phosphoribosylglycinamide (R04144, EC 6.3.4.13). Catalysed by phosphoribosylamine--glycine ligase / phosphoribosylglycinamide formyltransferase / phosphoribosylformylglycinamidine cyclo-ligase: Gart (100649405).
Step 3: 5'-Phosphoribosylglycinamide <=> 5'-Phosphoribosyl-N-formylglycinamide. 10-Formyltetrahydrofolate + 5'-Phosphoribosylglycinamide <=> Tetrahydrofolate + 5'-Phosphoribosyl-N-formylglycinamide (R04325, EC 2.1.2.2). Catalysed by phosphoribosylamine--glycine ligase / phosphoribosylglycinamide formyltransferase / phosphoribosylformylglycinamidine cyclo-ligase: Gart.
Step 4: 5'-Phosphoribosyl-N-formylglycinamide <=> 2-(Formamido)-N1-(5'-phosphoribosyl)acetamidine. ATP + 5'-Phosphoribosyl-N-formylglycinamide + L-Glutamine + H2O <=> ADP + Orthophosphate + 2-(Formamido)-N1-(5'-phosphoribosyl)acetamidine + L-Glutamate (R04463, EC 6.3.5.3). Catalysed by phosphoribosylformylglycinamidine synthase: Pfas (100648293).
Step 5: 2-(Formamido)-N1-(5'-phosphoribosyl)acetamidine <=> Aminoimidazole ribotide. ATP + 2-(Formamido)-N1-(5'-phosphoribosyl)acetamidine <=> ADP + Orthophosphate + Aminoimidazole ribotide (R04208, EC 6.3.3.1). Catalysed by phosphoribosylamine--glycine ligase / phosphoribosylglycinamide formyltransferase / phosphoribosylformylglycinamidine cyclo-ligase: Gart.
Step 6: Aminoimidazole ribotide <=> 5-Carboxyamino-1-(5-phospho-D-ribosyl)imidazole. Reaction R07404. No gene is listed for this step.
Step 7: 5-Carboxyamino-1-(5-phospho-D-ribosyl)imidazole <=> 1-(5-Phospho-D-ribosyl)-5-amino-4-imidazolecarboxylate. Reaction R07405. No gene is listed for this step.
* Alternative to steps 6-7: Aminoimidazole ribotide <=> 1-(5-Phospho-D-ribosyl)-5-amino-4-imidazolecarboxylate. 1-(5-Phospho-D-ribosyl)-5-amino-4-imidazolecarboxylate <=> Aminoimidazole ribotide + CO2 (R04209, EC 4.1.1.21). Catalysed by phosphoribosylaminoimidazole carboxylase / phosphoribosylaminoimidazole-succinocarboxamide synthase: Paics (100649872).
Step 8: 1-(5-Phospho-D-ribosyl)-5-amino-4-imidazolecarboxylate <=> 1-(5'-Phosphoribosyl)-5-amino-4-(N-succinocarboxamide)-imidazole. ATP + 1-(5-Phospho-D-ribosyl)-5-amino-4-imidazolecarboxylate + L-Aspartate <=> ADP + Orthophosphate + 1-(5'-Phosphoribosyl)-5-amino-4-(N-succinocarboxamide)-imidazole (R04591, EC 6.3.2.6). Catalysed by phosphoribosylaminoimidazole carboxylase / phosphoribosylaminoimidazole-succinocarboxamide synthase: Paics.
Step 9: 1-(5'-Phosphoribosyl)-5-amino-4-(N-succinocarboxamide)-imidazole <=> 1-(5'-Phosphoribosyl)-5-amino-4-imidazolecarboxamide. 1-(5'-Phosphoribosyl)-5-amino-4-(N-succinocarboxamide)-imidazole <=> Fumarate + 1-(5'-Phosphoribosyl)-5-amino-4-imidazolecarboxamide (R04559, EC 4.3.2.2). Catalysed by adenylosuccinate lyase: Adsl (100645387).
Step 10: 1-(5'-Phosphoribosyl)-5-amino-4-imidazolecarboxamide <=> 1-(5'-Phosphoribosyl)-5-formamido-4-imidazolecarboxamide. 10-Formyltetrahydrofolate + 1-(5'-Phosphoribosyl)-5-amino-4-imidazolecarboxamide <=> Tetrahydrofolate + 1-(5'-Phosphoribosyl)-5-formamido-4-imidazolecarboxamide (R04560, EC 2.1.2.3). Catalysed by phosphoribosylaminoimidazolecarboxamide formyltransferase / IMP cyclohydrolase: 100642336.
Step 11: 1-(5'-Phosphoribosyl)-5-formamido-4-imidazolecarboxamide <=> IMP. IMP + H2O <=> 1-(5'-Phosphoribosyl)-5-formamido-4-imidazolecarboxamide (R01127, EC 3.5.4.10). Catalysed by phosphoribosylaminoimidazolecarboxamide formyltransferase / IMP cyclohydrolase: 100642336.

## Leucine degradation, leucine => acetoacetate + acetyl-CoA (module M00036, complete in this genome)
Step 1: L-Leucine <=> 4-Methyl-2-oxopentanoate. L-Leucine + 2-Oxoglutarate <=> 4-Methyl-2-oxopentanoate + L-Glutamate (R01090, EC 2.6.1.42). Catalysed by branched-chain amino acid aminotransferase: Bcat (100645782).
Step 2: 4-Methyl-2-oxopentanoate + Enzyme N6-(lipoyl)lysine => [Dihydrolipoyllysine-residue (2-methylpropanoyl)transferase] S-(3-methylbutanoyl)dihydrolipoyllysine. 4-Methyl-2-oxopentanoate + Thiamin diphosphate <=> 3-Methyl-1-hydroxybutyl-ThPP + CO2 (R07601, EC 1.2.4.4). Catalysed by 2-oxoisovalerate dehydrogenase E1 component subunit alpha: BckdhA (100651520); 2-oxoisovalerate dehydrogenase E1 component subunit beta: BckdhB (100644396). Then: 3-Methyl-1-hydroxybutyl-ThPP + Enzyme N6-(lipoyl)lysine <=> [Dihydrolipoyllysine-residue (2-methylpropanoyl)transferase] S-(3-methylbutanoyl)dihydrolipoyllysine + Thiamin diphosphate (R07602, EC 1.2.4.4). Catalysed by 2-oxoisovalerate dehydrogenase E1 component subunit alpha: BckdhA; 2-oxoisovalerate dehydrogenase E1 component subunit beta: BckdhB.
Step 3: [Dihydrolipoyllysine-residue (2-methylpropanoyl)transferase] S-(3-methylbutanoyl)dihydrolipoyllysine <=> 3-Methylbutanoyl-CoA + Enzyme N6-(dihydrolipoyl)lysine. 3-Methylbutanoyl-CoA + Enzyme N6-(dihydrolipoyl)lysine <=> CoA + [Dihydrolipoyllysine-residue (2-methylpropanoyl)transferase] S-(3-methylbutanoyl)dihydrolipoyllysine (R04097, EC 2.3.1.168). Catalysed by 2-oxoisovalerate dehydrogenase E2 component (dihydrolipoyl transacylase): Dbct (100650972).
Step 4: Enzyme N6-(dihydrolipoyl)lysine <=> Enzyme N6-(lipoyl)lysine. Reaction R07618 (100650740), as in step 6 of module M00009.
Step 5: From the product of step 3: 3-Methylbutanoyl-CoA <=> 3-Methylcrotonyl-CoA. 3-Methylbutanoyl-CoA + FAD <=> 3-Methylcrotonyl-CoA + FADH2 (R04095, EC 1.3.8.4, 1.3.8.7). Catalysed by acyl-CoA dehydrogenase: Mcad; isovaleryl-CoA dehydrogenase: 100646671.
Step 6: 3-Methylcrotonyl-CoA <=> 3-Methylglutaconyl-CoA. ATP + 3-Methylcrotonyl-CoA + HCO3- <=> ADP + Orthophosphate + 3-Methylglutaconyl-CoA (R04138, EC 6.4.1.4). Catalysed by 3-methylcrotonyl-CoA carboxylase alpha subunit: Mccc1 (100650447); 3-methylcrotonyl-CoA carboxylase beta subunit: Mccc2 (100646006).
Step 7: 3-Methylglutaconyl-CoA <=> (S)-3-Hydroxy-3-methylglutaryl-CoA. (S)-3-Hydroxy-3-methylglutaryl-CoA <=> 3-Methylglutaconyl-CoA + H2O (R02085, EC 4.2.1.18). Catalysed by methylglutaconyl-CoA hydratase: 100646071.
Step 8: (S)-3-Hydroxy-3-methylglutaryl-CoA <=> Acetoacetate. (S)-3-Hydroxy-3-methylglutaryl-CoA <=> Acetyl-CoA + Acetoacetate (R01360, EC 4.1.3.4). Catalysed by hydroxymethylglutaryl-CoA lyase: Hmgcl (100652174).

## Gluconeogenesis, oxaloacetate => fructose-6P (module M00003, complete in this genome)
Step 1: Oxaloacetate <=> Phosphoenolpyruvate. GTP + Oxaloacetate <=> GDP + Phosphoenolpyruvate + CO2 (R00431, EC 4.1.1.32). Catalysed by phosphoenolpyruvate carboxykinase (GTP): 100631088. Alternatively: ITP + Oxaloacetate <=> IDP + Phosphoenolpyruvate + CO2 (R00726, EC 4.1.1.32). Catalysed by phosphoenolpyruvate carboxykinase (GTP): 100631088.
Step 2: Phosphoenolpyruvate <=> 2-Phospho-D-glycerate. Reaction R00658 (Eno), as in step 9 of module M00001.
Step 3: 2-Phospho-D-glycerate <=> 3-Phospho-D-glycerate. Reaction R01518 (Pglym78), as in step 8 of module M00001.
Step 4: 3-Phospho-D-glycerate <=> 3-Phospho-D-glyceroyl phosphate. Reaction R01512 (Pgk), as in step 7 of module M00001.
Step 5: 3-Phospho-D-glyceroyl phosphate <=> D-Glyceraldehyde 3-phosphate. Reaction R01061 (100648830, 100651765), as in step 6 of module M00001.
Step 6: D-Glyceraldehyde 3-phosphate <=> Glycerone phosphate. Reaction R01015 (Tpi), as in step 5 of module M00001.
Step 7: Glycerone phosphate + D-Glyceraldehyde 3-phosphate <=> D-Fructose 1,6-bisphosphate. Reaction R01068 (100644112, Ald1), as in step 4 of module M00001.
Step 8: D-Fructose 1,6-bisphosphate <=> D-Fructose 6-phosphate. D-Fructose 1,6-bisphosphate + H2O <=> D-Fructose 6-phosphate + Orthophosphate (R00762, EC 3.1.3.11). Catalysed by fructose-1,6-bisphosphatase I: fbp (100650704).

## Adenine ribonucleotide degradation, AMP => Urate (module M00958, complete in this genome)
Step 1: AMP <=> IMP. AMP + H2O <=> IMP + Ammonia (R00181, EC 3.5.4.6). Catalysed by AMP deaminase: AMPdeam (100644108).
Step 2: IMP <=> Inosine. IMP + H2O <=> Inosine + Orthophosphate (R01126, EC 3.1.3.5). Catalysed by 5'-nucleotidase: Nt5b (100642349); 5'-nucleotidase: 100645386.
Step 3: From the substrate of step 1: AMP <=> Adenosine. AMP + H2O <=> Adenosine + Orthophosphate (R00183, EC 3.1.3.5). Catalysed by 5'-nucleotidase: Nt5b; 5'-nucleotidase: 100645386.
Step 4: Adenosine <=> Inosine. Adenosine + H2O <=> Inosine + Ammonia (R01560, EC 3.5.4.4). Catalysed by adenosine deaminase CECR1: 105666388.
Step 5: Inosine <=> Hypoxanthine. Inosine + Orthophosphate <=> Hypoxanthine + alpha-D-Ribose 1-phosphate (R01863, EC 2.4.2.1). Catalysed by purine-nucleoside phosphorylase: 100643580.
Step 6: Hypoxanthine <=> Xanthine. Hypoxanthine + NAD+ + H2O <=> Xanthine + NADH + H+ (R01768, EC 1.17.1.4). Catalysed by xanthine dehydrogenase/oxidase: 100645396, ry (100650366). Alternatively: Hypoxanthine + Oxygen + H2O <=> Xanthine + Hydrogen peroxide (R01769, EC 1.17.3.2). Catalysed by xanthine dehydrogenase/oxidase: 100645396, ry.
Step 7: Xanthine <=> Urate. Xanthine + NAD+ + H2O <=> Urate + NADH + H+ (R02103, EC 1.17.1.4). Catalysed by xanthine dehydrogenase/oxidase: 100645396, ry. Alternatively: Xanthine + H2O + Oxygen <=> Urate + Hydrogen peroxide (R02107, EC 1.17.3.2). Catalysed by xanthine dehydrogenase/oxidase: 100645396, ry.

## Deoxyribonucleotide biosynthesis, ADP/GDP/CDP/UDP => dATP/dGTP/dCTP/dUTP (module M00053, complete in this genome)
Step 1: ADP <=> dADP. dADP + Thioredoxin disulfide + H2O <=> Thioredoxin + ADP (R02017, EC 1.17.4.1). Catalysed by ribonucleoside-diphosphate reductase subunit M1: RnrL (100648861); ribonucleoside-diphosphate reductase subunit M2: RnrS (100646244).
Step 2: dADP <=> dATP. ATP + dADP <=> ADP + dATP (R01137, EC 2.7.4.6). Catalysed by nucleoside-diphosphate kinase: nmdyn-D7 (100648716), awd (100650525), 100651352.
Step 3: New starting compound: GDP <=> dGDP. dGDP + Thioredoxin disulfide + H2O <=> GDP + Thioredoxin (R02019, EC 1.17.4.1). Catalysed by ribonucleoside-diphosphate reductase subunit M1: RnrL; ribonucleoside-diphosphate reductase subunit M2: RnrS.
Step 4: dGDP <=> dGTP. ATP + dGDP <=> ADP + dGTP (R01857, EC 2.7.4.6). Catalysed by nucleoside-diphosphate kinase: nmdyn-D7, awd, 100651352.
Step 5: New starting compound: CDP <=> dCDP. dCDP + Thioredoxin disulfide + H2O <=> Thioredoxin + CDP (R02024, EC 1.17.4.1). Catalysed by ribonucleoside-diphosphate reductase subunit M1: RnrL; ribonucleoside-diphosphate reductase subunit M2: RnrS.
Step 6: dCDP <=> dCTP. ATP + dCDP <=> ADP + dCTP (R02326, EC 2.7.4.6). Catalysed by nucleoside-diphosphate kinase: nmdyn-D7, awd, 100651352.
Step 7: New starting compound: UDP <=> dUDP. dUDP + Thioredoxin disulfide + H2O <=> Thioredoxin + UDP (R02018, EC 1.17.4.1). Catalysed by ribonucleoside-diphosphate reductase subunit M1: RnrL; ribonucleoside-diphosphate reductase subunit M2: RnrS.
Step 8: dUDP <=> dUTP. ATP + dUDP <=> ADP + dUTP (R02331, EC 2.7.4.6). Catalysed by nucleoside-diphosphate kinase: nmdyn-D7, awd, 100651352.

## Glucuronate pathway (uronate pathway) (module M00014, complete in this genome)
Step 1: UDP-glucose <=> UDP-glucuronate. UDP-glucose + H2O + 2 NAD+ <=> UDP-glucuronate + 2 NADH + 2 H+ (R00286, EC 1.1.1.22). Catalysed by UDPglucose 6-dehydrogenase: sgl (100647643).
Step 2: UDP-glucuronate <=> beta-D-Glucuronoside. UDP-glucuronate + ROH <=> UDP + beta-D-Glucuronoside (R01383, EC 2.4.1.17). Catalysed by glucuronosyltransferase: 100642358, 100645384, 100645567, 100645683, 100646290, 100647646, 100647883, 100648003, 100649407, 100651802.
Step 3: beta-D-Glucuronoside <=> D-Glucuronate. H2O + beta-D-Glucuronoside <=> D-Glucuronate + Alcohol (R01478, EC 3.2.1.31). Catalysed by beta-glucuronidase: 100649299.
Step 4: D-Glucuronate <=> L-Gulonate. L-Gulonate + NADP+ <=> D-Glucuronate + NADPH + H+ (R01481, EC 1.1.1.2). Catalysed by alcohol dehydrogenase (NADP+): 100650978, 100651197.
Step 5: L-Gulonate <=> 3-Dehydro-L-gulonate. L-Gulonate + NAD+ <=> 3-Dehydro-L-gulonate + NADH + H+ (R02640, EC 1.1.1.45). Catalysed by L-gulonate 3-dehydrogenase: Had1 (100650820).
Step 6: 3-Dehydro-L-gulonate <=> L-Xylulose. Reaction R01905. No gene is listed for this step.
Step 7: L-Xylulose <=> Xylitol. Xylitol + NADP+ <=> L-Xylulose + NADPH + H+ (R01904, EC 1.1.1.10). Catalysed by L-xylulose reductase: 100642454.
Step 8: Xylitol <=> D-Xylulose. Xylitol + NAD+ <=> D-Xylulose + NADH + H+ (R01896, EC 1.1.1.14). Catalysed by L-iditol 2-dehydrogenase: 100645107.
Step 9: D-Xylulose <=> D-Xylulose 5-phosphate. ATP + D-Xylulose <=> ADP + D-Xylulose 5-phosphate (R01639, EC 2.7.1.17). Catalysed by xylulokinase: 100642633.

## beta-Oxidation, peroxisome, VLCFA (module M00861, complete in this genome)
Step 1: (6Z,9Z,12Z,15Z,18Z,21Z)-Tetracosahexaenoyl-CoA => (2E,6Z,9Z,12Z,15Z,18Z,21Z)-Tetracosaheptaenoyl-CoA. (6Z,9Z,12Z,15Z,18Z,21Z)-Tetracosahexaenoyl-CoA + Oxygen <=> (2E,6Z,9Z,12Z,15Z,18Z,21Z)-Tetracosaheptaenoyl-CoA + Hydrogen peroxide (R07934, EC 1.3.3.6). Catalysed by acyl-CoA oxidase: 100644825, 100646491, 100648955, 100649142, 100649153, 100649275, 100649394.
Step 2: (2E,6Z,9Z,12Z,15Z,18Z,21Z)-Tetracosaheptaenoyl-CoA => (3R,6Z,9Z,12Z,15Z,18Z,21Z)-3-Hydroxytetracosahexaenoyl-CoA. (3R,6Z,9Z,12Z,15Z,18Z,21Z)-3-Hydroxytetracosahexaenoyl-CoA <=> (2E,6Z,9Z,12Z,15Z,18Z,21Z)-Tetracosaheptaenoyl-CoA + H2O (R07935, EC 4.2.1.119). Catalysed by (3R)-3-hydroxyacyl-CoA dehydrogenase / 3a,7a,12a-trihydroxy-5b-cholest-24-enoyl-CoA hydratase / enoyl-CoA hydratase 2: Mfe2 (100648641).
Step 3: (3R,6Z,9Z,12Z,15Z,18Z,21Z)-3-Hydroxytetracosahexaenoyl-CoA => (6Z,9Z,12Z,15Z,18Z,21Z)-3-Oxotetracosahexaenoyl-CoA. (3R,6Z,9Z,12Z,15Z,18Z,21Z)-3-Hydroxytetracosahexaenoyl-CoA + NAD+ <=> (6Z,9Z,12Z,15Z,18Z,21Z)-3-Oxotetracosahexaenoyl-CoA + NADH + H+ (R07936, EC 1.1.1.-). Catalysed by (3R)-3-hydroxyacyl-CoA dehydrogenase / 3a,7a,12a-trihydroxy-5b-cholest-24-enoyl-CoA hydratase / enoyl-CoA hydratase 2: Mfe2.
Step 4: (6Z,9Z,12Z,15Z,18Z,21Z)-3-Oxotetracosahexaenoyl-CoA => (4Z,7Z,10Z,13Z,16Z,19Z)-Docosahexaenoyl-CoA. (4Z,7Z,10Z,13Z,16Z,19Z)-Docosahexaenoyl-CoA + Acetyl-CoA <=> CoA + (6Z,9Z,12Z,15Z,18Z,21Z)-3-Oxotetracosahexaenoyl-CoA (R07937, EC 2.3.1.176). Catalysed by sterol carrier protein 2: ScpX (100647066).
Step 5: New starting compound: (6Z,9Z,12Z,15Z,18Z)-Tetracosapentaenoyl-CoA => (2E,6Z,9Z,12Z,15Z,18Z)-Tetracosahexaenoyl-CoA. (6Z,9Z,12Z,15Z,18Z)-Tetracosapentaenoyl-CoA + Oxygen <=> (2E,6Z,9Z,12Z,15Z,18Z)-Tetracosahexaenoyl-CoA + Hydrogen peroxide (R07950, EC 1.3.3.6). Catalysed by acyl-CoA oxidase: 100644825, 100646491, 100648955, 100649142, 100649153, 100649275, 100649394.
Step 6: (2E,6Z,9Z,12Z,15Z,18Z)-Tetracosahexaenoyl-CoA => (3R,6Z,9Z,12Z,15Z,18Z)-3-Hydroxytetracosapentaenoyl-CoA. (3R,6Z,9Z,12Z,15Z,18Z)-3-Hydroxytetracosapentaenoyl-CoA <=> (2E,6Z,9Z,12Z,15Z,18Z)-Tetracosahexaenoyl-CoA + H2O (R07951, EC 4.2.1.119). Catalysed by (3R)-3-hydroxyacyl-CoA dehydrogenase / 3a,7a,12a-trihydroxy-5b-cholest-24-enoyl-CoA hydratase / enoyl-CoA hydratase 2: Mfe2.
Step 7: (3R,6Z,9Z,12Z,15Z,18Z)-3-Hydroxytetracosapentaenoyl-CoA => (6Z,9Z,12Z,15Z,18Z)-3-Oxotetracosapentaenoyl-CoA. (3R,6Z,9Z,12Z,15Z,18Z)-3-Hydroxytetracosapentaenoyl-CoA + NAD+ <=> (6Z,9Z,12Z,15Z,18Z)-3-Oxotetracosapentaenoyl-CoA + NADH + H+ (R07952, EC 1.1.1.-). Catalysed by (3R)-3-hydroxyacyl-CoA dehydrogenase / 3a,7a,12a-trihydroxy-5b-cholest-24-enoyl-CoA hydratase / enoyl-CoA hydratase 2: Mfe2.
Step 8: (6Z,9Z,12Z,15Z,18Z)-3-Oxotetracosapentaenoyl-CoA => (4Z,7Z,10Z,13Z,16Z)-Docosapentaenoyl-CoA. (4Z,7Z,10Z,13Z,16Z)-Docosapentaenoyl-CoA + Acetyl-CoA <=> CoA + (6Z,9Z,12Z,15Z,18Z)-3-Oxotetracosapentaenoyl-CoA (R07953, EC 2.3.1.176). Catalysed by sterol carrier protein 2: ScpX.

## Heme biosynthesis, animals and fungi, glycine => heme (module M00868, complete in this genome)
Step 1: Glycine <=> 5-Aminolevulinate. Succinyl-CoA + Glycine <=> 5-Aminolevulinate + CoA + CO2 (R00830, EC 2.3.1.37). Catalysed by 5-aminolevulinate synthase: Alas (100648776).
Step 2: 5-Aminolevulinate <=> Porphobilinogen. 2 5-Aminolevulinate <=> Porphobilinogen + 2 H2O (R00036, EC 4.2.1.24). Catalysed by porphobilinogen synthase: Hsc70-3 (100644323).
Step 3: Porphobilinogen <=> Hydroxymethylbilane. 4 Porphobilinogen + H2O <=> Hydroxymethylbilane + 4 Ammonia (R00084, EC 2.5.1.61). Catalysed by hydroxymethylbilane synthase: l(3)02640 (100651152).
Step 4: Hydroxymethylbilane <=> Uroporphyrinogen III. Hydroxymethylbilane <=> Uroporphyrinogen III + H2O (R03165, EC 4.2.1.75). Catalysed by uroporphyrinogen-III synthase: Uros1 (100649134).
Step 5: Uroporphyrinogen III <=> Coproporphyrinogen III. Uroporphyrinogen III <=> Coproporphyrinogen III + 4 CO2 (R03197, EC 4.1.1.37). Catalysed by uroporphyrinogen decarboxylase: Urod (100643761).
Step 6: Coproporphyrinogen III <=> Protoporphyrinogen IX. Coproporphyrinogen III + Oxygen <=> Protoporphyrinogen IX + 2 CO2 + 2 H2O (R03220, EC 1.3.3.3). Catalysed by coproporphyrinogen III oxidase: Coprox (100648147).
Step 7: Protoporphyrinogen IX <=> Protoporphyrin. Protoporphyrinogen IX + 3 Oxygen <=> Protoporphyrin + 3 Hydrogen peroxide (R03222, EC 1.3.3.4). Catalysed by protoporphyrinogen/coproporphyrinogen III oxidase: Ppox (100644335).
Step 8: Protoporphyrin <=> Heme. Protoporphyrin + Fe2+ <=> Heme + 2 H+ (R00310, EC 4.98.1.1). Catalysed by protoporphyrin/coproporphyrin ferrochelatase: FeCH (100644239).

## Ubiquinone biosynthesis, eukaryotes, 4-hydroxybenzoate + polyprenyl-PP => ubiquinone (module M00128, complete in this genome)
Step 1: 4-Hydroxybenzoate + all-trans-Polyprenyl diphosphate <=> 4-Hydroxy-3-polyprenylbenzoate. all-trans-Polyprenyl diphosphate + 4-Hydroxybenzoate <=> 4-Hydroxy-3-polyprenylbenzoate + Diphosphate (R05000, EC 2.5.1.39). Catalysed by 4-hydroxybenzoate polyprenyltransferase: Coq2 (100643527).
Step 2: 4-Hydroxy-3-polyprenylbenzoate <=> 3,4-Dihydroxy-5-polyprenylbenzoate. 4-Hydroxy-3-polyprenylbenzoate + 2 Reduced [2Fe-2S] ferredoxin + Oxygen + 2 H+ <=> 3,4-Dihydroxy-5-polyprenylbenzoate + 2 Oxidized [2Fe-2S] ferredoxin + H2O (R08770, EC 1.14.15.45). Catalysed by 4-hydroxy-3-polyprenylbenzoate 5-hydroxylase / 2-methoxy-6-polyprenylphenol 4-hydroxylase: Coq6 (105665756).
Step 3: 3,4-Dihydroxy-5-polyprenylbenzoate <=> 3-Methoxy-4-hydroxy-5-polyprenylbenzoate. 3,4-Dihydroxy-5-polyprenylbenzoate + S-Adenosyl-L-methionine <=> 3-Methoxy-4-hydroxy-5-polyprenylbenzoate + S-Adenosyl-L-homocysteine (R08771, EC 2.1.1.114). Catalysed by polyprenyldihydroxybenzoate methyltransferase / 3-demethylubiquinol 3-O-methyltransferase: Coq3 (100646934).
Step 4: 3-Methoxy-4-hydroxy-5-polyprenylbenzoate <=> 2-Polyprenyl-6-methoxyphenol. 3-Methoxy-4-hydroxy-5-polyprenylbenzoate <=> 2-Polyprenyl-6-methoxyphenol + CO2 (R08772, EC 4.1.1.130). Catalysed by 4-hydroxy-3-methoxy-5-polyprenylbenzoate decarboxylase: 100649656.
Step 5: 2-Polyprenyl-6-methoxyphenol <=> 2-Methoxy-6-all-trans-polyprenyl-1,4-benzoquinol. 2-Polyprenyl-6-methoxyphenol + 2 Reduced [2Fe-2S] ferredoxin + Oxygen + 2 H+ <=> 2-Methoxy-6-all-trans-polyprenyl-1,4-benzoquinol + 2 Oxidized [2Fe-2S] ferredoxin + H2O (R13426, EC 1.14.15.46). Catalysed by 4-hydroxy-3-polyprenylbenzoate 5-hydroxylase / 2-methoxy-6-polyprenylphenol 4-hydroxylase: Coq6.
Step 6: 2-Methoxy-6-all-trans-polyprenyl-1,4-benzoquinol <=> 5-Methoxy-2-methyl-3-(all-trans-polyprenyl)benzene-1,4-diol. S-Adenosyl-L-methionine + 2-Methoxy-6-all-trans-polyprenyl-1,4-benzoquinol <=> S-Adenosyl-L-homocysteine + 5-Methoxy-2-methyl-3-(all-trans-polyprenyl)benzene-1,4-diol (R09737, EC 2.1.1.201). Catalysed by 2-methoxy-6-polyprenyl-1,4-benzoquinol methylase: Coq5 (100651246).
Step 7: 5-Methoxy-2-methyl-3-(all-trans-polyprenyl)benzene-1,4-diol => 2-Polyprenyl-3-methyl-6-methoxy-1,4-benzoquinone. Reaction R13456. No gene is listed for this step.
Step 8: 2-Polyprenyl-3-methyl-6-methoxy-1,4-benzoquinone <=> 2-Polyprenyl-3-methyl-5-hydroxy-6-methoxy-1,4-benzoquinone. 2-Polyprenyl-3-methyl-6-methoxy-1,4-benzoquinone + NADH + Oxygen <=> 2-Polyprenyl-3-methyl-5-hydroxy-6-methoxy-1,4-benzoquinone + NAD+ + H2O (R13408, EC 1.14.13.253). Catalysed by 3-demethoxyubiquinone 3-hydroxylase (NADH): Coq7 (100652312).
Step 9: 2-Polyprenyl-3-methyl-5-hydroxy-6-methoxy-1,4-benzoquinone <=> Ubiquinone. 2-Polyprenyl-3-methyl-5-hydroxy-6-methoxy-1,4-benzoquinone + S-Adenosyl-L-methionine <=> Ubiquinone + S-Adenosyl-L-homocysteine (R08781, EC 2.1.1.64). Catalysed by polyprenyldihydroxybenzoate methyltransferase / 3-demethylubiquinol 3-O-methyltransferase: Coq3.

## Malonate semialdehyde pathway, propanoyl-CoA => acetyl-CoA (module M00013, complete in this genome)
Step 1: Propanoyl-CoA <=> Propenoyl-CoA. Electron-transferring flavoprotein + Propanoyl-CoA <=> Reduced electron-transferring flavoprotein + Propenoyl-CoA (R04432, EC 1.3.8.1). Catalysed by butyryl-CoA dehydrogenase: Arc42. Alternatively: Propanoyl-CoA + Oxygen <=> Propenoyl-CoA + Hydrogen peroxide (R12356, EC 1.3.3.6). Catalysed by acyl-CoA oxidase: 100644825, 100646491, 100648955, 100649142, 100649153, 100649275, 100649394.
Step 2: Propenoyl-CoA <=> 3-Hydroxypropionyl-CoA. 3-Hydroxypropionyl-CoA <=> Propenoyl-CoA + H2O (R03045, EC 4.2.1.17). Catalysed by enoyl-CoA hydratase: Echs1; enoyl-CoA hydratase / long-chain 3-hydroxyacyl-CoA dehydrogenase: Mtpalpha.
Step 3: 3-Hydroxypropionyl-CoA <=> 3-Hydroxypropanoate. 3-Hydroxypropanoate + CoA <=> 3-Hydroxypropionyl-CoA + H2O (R03158, EC 3.1.2.4). Catalysed by 3-hydroxyisobutyryl-CoA hydrolase: Hibch (100652056).
Step 4: 3-Hydroxypropanoate <=> 3-Oxopropanoate. 3-Hydroxypropanoate + NAD+ <=> 3-Oxopropanoate + NADH + H+ (R01608, EC 1.1.1.59). Catalysed by 3-hydroxyisobutyrate/3-hydroxypropionate dehydrogenase: 100650674.
Step 5: 3-Oxopropanoate <=> Acetyl-CoA. 3-Oxopropanoate + CoA + NAD+ <=> Acetyl-CoA + CO2 + NADH + H+ (R00705, EC 1.2.1.18, 1.2.1.27). Catalysed by malonate-semialdehyde dehydrogenase (acetylating) / methylmalonate-semialdehyde dehydrogenase: 100642261. Alternatively: 3-Oxopropanoate + CoA + NADP+ <=> Acetyl-CoA + CO2 + NADPH + H+ (R00706, EC 1.2.1.18). Catalysed by malonate-semialdehyde dehydrogenase (acetylating) / methylmalonate-semialdehyde dehydrogenase: 100642261.

## C5 isoprenoid biosynthesis, mevalonate pathway (module M00095, complete in this genome)
Step 1: Acetyl-CoA <=> Acetoacetyl-CoA. Reaction R00238 (Acat1, Acat2, yip2, Mtpbeta), as in step 28 of module M00087.
Step 2: Acetoacetyl-CoA + Acetyl-CoA <=> (S)-3-Hydroxy-3-methylglutaryl-CoA. (S)-3-Hydroxy-3-methylglutaryl-CoA + CoA <=> Acetyl-CoA + H2O + Acetoacetyl-CoA (R01978, EC 2.3.3.10). Catalysed by hydroxymethylglutaryl-CoA synthase: Hmgs (100649840).
Step 3: (S)-3-Hydroxy-3-methylglutaryl-CoA <=> (R)-Mevalonate. (R)-Mevalonate + CoA + 2 NADP+ <=> (S)-3-Hydroxy-3-methylglutaryl-CoA + 2 NADPH + 2 H+ (R02082, EC 1.1.1.34). Catalysed by hydroxymethylglutaryl-CoA reductase (NADPH): Hmgcr (100651787).
Step 4: (R)-Mevalonate <=> (R)-5-Phosphomevalonate. ATP + (R)-Mevalonate <=> ADP + (R)-5-Phosphomevalonate (R02245, EC 2.7.1.36). Catalysed by mevalonate kinase: 100647908.
Step 5: (R)-5-Phosphomevalonate <=> (R)-5-Diphosphomevalonate. ATP + (R)-5-Phosphomevalonate <=> ADP + (R)-5-Diphosphomevalonate (R03245, EC 2.7.4.2). Catalysed by phosphomevalonate kinase: Pmvk (100885794).
Step 6: (R)-5-Diphosphomevalonate <=> Isopentenyl diphosphate. ATP + (R)-5-Diphosphomevalonate <=> ADP + Orthophosphate + Isopentenyl diphosphate + CO2 (R01121, EC 4.1.1.33). Catalysed by diphosphomevalonate decarboxylase: Mvd (100644850).
Step 7: Isopentenyl diphosphate <=> Dimethylallyl diphosphate (R01123, EC 5.3.3.2). Catalysed by isopentenyl-diphosphate Delta-isomerase: Idi (100646012).

## Juvenile hormone biosynthesis, insects, farnesyl-PP => juvenile hormone III (module M01047, complete in this genome)
Step 1: trans,trans-Farnesyl diphosphate <=> (2E,6E)-Farnesol. trans,trans-Farnesyl diphosphate + 2 H2O <=> (2E,6E)-Farnesol + 2 Orthophosphate (R08144, EC 3.1.3.-). Catalysed by farnesyl diphosphate phosphatase: 100649627.
Step 2: (2E,6E)-Farnesol <=> 2-trans,6-trans-Farnesal. (2E,6E)-Farnesol + NADP+ <=> 2-trans,6-trans-Farnesal + NADPH + H+ (R03264, EC 1.1.1.216). Catalysed by NADP+-dependent farnesol dehydrogenase: 100644832, 100647945, 100648073.
Step 3: 2-trans,6-trans-Farnesal <=> Farnesoic acid. 2-trans,6-trans-Farnesal + NAD+ + H2O <=> Farnesoic acid + NADH + H+ (R08146, EC 1.2.1.3). Catalysed by aldehyde dehydrogenase (NAD+): Aldh (100646181), Aldh-III (100646182), 100648346.
Step 4: Farnesoic acid <=> Methyl farnesoate. Farnesoic acid + S-Adenosyl-L-methionine <=> Methyl farnesoate + S-Adenosyl-L-homocysteine (R08147, EC 2.1.1.325). Catalysed by juvenile hormone-III synthase: jhamt (100649865).
Step 5: Methyl farnesoate <=> Juvenile hormone III. Methyl farnesoate + [Reduced NADPH---hemoprotein reductase] + Oxygen <=> Juvenile hormone III + [Oxidized NADPH---hemoprotein reductase] + H2O (R08148, EC 1.14.14.127). Catalysed by methyl farnesoate epoxidase / farnesoate epoxidase: 100642209.
Step 6: From the product of step 3: Farnesoic acid <=> Juvenile hormone III acid. Farnesoic acid + [Reduced NADPH---hemoprotein reductase] + Oxygen <=> Juvenile hormone III acid + [Oxidized NADPH---hemoprotein reductase] + H2O (R10925, EC 1.14.14.128). Catalysed by methyl farnesoate epoxidase / farnesoate epoxidase: 100642209.
Step 7: Juvenile hormone III acid <=> Juvenile hormone III. Juvenile hormone III acid + S-Adenosyl-L-methionine <=> Juvenile hormone III + S-Adenosyl-L-homocysteine (R08151, EC 2.1.1.325). Catalysed by juvenile hormone-III synthase: jhamt.

## Pyrimidine degradation, uracil => beta-alanine, thymine => 3-aminoisobutanoate (module M00046, complete in this genome)
Step 1: Uracil <=> 5,6-Dihydrouracil. 5,6-Dihydrouracil + NADP+ <=> Uracil + NADPH + H+ (R00978, EC 1.3.1.2). Catalysed by dihydropyrimidine dehydrogenase (NADP+): su(r) (100643616).
Step 2: 5,6-Dihydrouracil <=> 3-Ureidopropionate. 5,6-Dihydrouracil + H2O <=> 3-Ureidopropionate (R02269, EC 3.5.2.2). Catalysed by dihydropyrimidinase: CRMP (100648273).
Step 3: 3-Ureidopropionate <=> beta-Alanine. 3-Ureidopropionate + H2O <=> beta-Alanine + CO2 + Ammonia (R00905, EC 3.5.1.6). Catalysed by beta-ureidopropionase: pyd3 (100647051).
Step 4: New starting compound: Thymine <=> (R)-5,6-Dihydrothymine. (R)-5,6-Dihydrothymine + NADP+ <=> Thymine + NADPH + H+ (R01415, EC 1.3.1.2). Catalysed by dihydropyrimidine dehydrogenase (NADP+): su(r).
Step 5: (R)-5,6-Dihydrothymine <=> (R)-3-Ureidoisobutyrate. (R)-5,6-Dihydrothymine + H2O <=> (R)-3-Ureidoisobutyrate (R03055, EC 3.5.2.2). Catalysed by dihydropyrimidinase: CRMP.
Step 6: (R)-3-Ureidoisobutyrate <=> (R)-3-Amino-2-methylpropanoate. (R)-3-Ureidoisobutyrate + H2O <=> (R)-3-Amino-2-methylpropanoate + CO2 + Ammonia (R04666, EC 3.5.1.6). Catalysed by beta-ureidopropionase: pyd3.

## Tetrahydrobiopterin biosynthesis, GTP => BH4 (module M00842, complete in this genome)
Step 1: GTP <=> Formamidopyrimidine nucleoside triphosphate. GTP + H2O <=> Formamidopyrimidine nucleoside triphosphate (R00428, EC 3.5.4.16). Catalysed by GTP cyclohydrolase IA: Pu (105667113).
Step 2: Formamidopyrimidine nucleoside triphosphate <=> 2,5-Diaminopyrimidine nucleoside triphosphate. Formamidopyrimidine nucleoside triphosphate + H2O <=> 2,5-Diaminopyrimidine nucleoside triphosphate + Formate (R05046, EC 3.5.4.16). Catalysed by GTP cyclohydrolase IA: Pu.
Step 3: 2,5-Diaminopyrimidine nucleoside triphosphate <=> 2,5-Diamino-6-(5'-triphosphoryl-3',4'-trihydroxy-2'-oxopentyl)-amino-4-oxopyrimidine (R05048, EC 3.5.4.16). Catalysed by GTP cyclohydrolase IA: Pu.
Step 4: 2,5-Diamino-6-(5'-triphosphoryl-3',4'-trihydroxy-2'-oxopentyl)-amino-4-oxopyrimidine <=> 7,8-Dihydroneopterin 3'-triphosphate. 7,8-Dihydroneopterin 3'-triphosphate + H2O <=> 2,5-Diamino-6-(5'-triphosphoryl-3',4'-trihydroxy-2'-oxopentyl)-amino-4-oxopyrimidine (R04639, EC 3.5.4.16). Catalysed by GTP cyclohydrolase IA: Pu.
Step 5: 7,8-Dihydroneopterin 3'-triphosphate <=> 6-Pyruvoyltetrahydropterin. 7,8-Dihydroneopterin 3'-triphosphate <=> 6-Pyruvoyltetrahydropterin + Triphosphate (R04286, EC 4.2.3.12). Catalysed by 6-pyruvoyltetrahydropterin/6-carboxytetrahydropterin synthase: purple (100651186).
Step 6: 6-Pyruvoyltetrahydropterin <=> Tetrahydrobiopterin. Tetrahydrobiopterin + 2 NADP+ <=> 6-Pyruvoyltetrahydropterin + 2 NADPH + 2 H+ (R08208, EC 1.1.1.153). Catalysed by sepiapterin reductase: Sptr (100648764).
